A KEGG organism pathway
Organism: Klebsiella pneumoniae blaNDM-1 (Prokaryotes > Bacteria > Enterobacteria > Klebsiella)
The steps and any description are KEGG's general ones. This genome's genes are matched to them by orthology.

## Genes
* FH42_01800: glyceraldehyde-3-phosphate dehydrogenase [K00134; EC 1.2.1.12]
* FH42_03415: glyceraldehyde-3-phosphate dehydrogenase [K00134; EC 1.2.1.12]
* FH42_04570: glyceraldehyde-3-phosphate dehydrogenase [K00134; EC 1.2.1.12]

Name of this pathway: Pathogenic Escherichia coli infection - Klebsiella pneumoniae blaNDM-1
KEGG pathway kpb05130
Class: Human Diseases > Infectious disease: bacterial
